Amino acids and related molecules in an organism or community that the file does not name
Subsystem of NT5021 (franciscozorrilla/melanie_screen_GEMs), a genome-scale metabolic model of an organism or community that the file does not name. It holds 11 reactions and 7 genes.
The model file names no subsystems; reactions are grouped by the subsystem or pathway that their identifiers have in BiGG, VMH, KEGG or MetaCyc, so a group may be only a fragment of its pathway.

1. Acetylornithine deacetylase (ACODA_1), EC 3.5.1.14, 3.5.1.16
   N2-Acetyl-L-ornithine + H2O => Acetate + L Ornithine  (cytosol)

2. Ornithine carbamoyltransferase (OCBT_1), EC 2.1.3.3
   Carbamoyl phosphate + L Ornithine <=> L-Citrulline + H+ + Phosphate  (cytosol)
   Genes: NZ_AP021898_1_1943

3. Dihydroxy acid dehydratase  2 3 dihydroxy 3 methylpentanoate (DHAD3)
   (R)-2,3-Dihydroxy-3-methylpentanoate => H2O + R 2 Oxo 3 methylpentanoate  (cytosol)
   Genes: NZ_AP021898_1_1182

4. Isoleucine dehydrogenase (ILEDHr), EC 1.4.1.20, 1.4.1.9
   H2O + L-Isoleucine + NAD+ <=> H+ + NADH + Ammonium + R 2 Oxo 3 methylpentanoate  (cytosol)

5. Imidazoleglycerol phosphate dehydratase (IGPDH_1), EC 4.2.1.19
   D-erythro-1-(Imidazol-4-yl)glycerol 3-phosphate + H+ => H2O + 3-(Imidazol-4-yl)-2-oxopropyl phosphate  (cytosol)
   Genes: NZ_AP021898_1_1591

6. Histidinol phosphate transaminase (HSTPTr), EC 2.6.1.9
   L-Glutamate + 3-(Imidazol-4-yl)-2-oxopropyl phosphate => 2-Oxoglutarate + H+ + L-Histidinol phosphate  (cytosol)
   Genes: NZ_AP021898_1_1592 or NZ_AP021898_1_2324

7. L methionine S oxide reductase  trdrd (METSR_S1), EC 1.8.4.13, 1.8.4.14
   Reduced thioredoxin + L Methionine S oxide => H2O + L-Methionine + Oxidized thioredoxin  (cytosol)

8. L methionine R oxide  H2O2 (METSR_R2)
   Hydrogen peroxide + L-Methionine => H2O + L methionine R oxide  (cytosol)
   Genes: NZ_AP021898_1_798

9. L methionine R oxide reductase  trdrd (METSR_R1)
   Reduced thioredoxin + L methionine R oxide => H2O + L-Methionine + Oxidized thioredoxin  (cytosol)
   Genes: NZ_AP021898_1_798

10. Phosphoribosyl AMP cyclohydrolase (PRAMPC_1), EC 3.5.4.19
   H+ + H2O + 1-(5-Phosphoribosyl)-AMP => 1-(5-Phosphoribosyl)-5-[(5-phosphoribosylamino)methylideneamino]imidazole-4-carboxamide  (cytosol)
   Genes: NZ_AP021898_1_672

11. Sulfinoalanine decarboxylase (SALADC2), EC 4.1.1.15, 4.1.1.29
   L-Cysteate => CO2 + Taurine  (cytosol)

Genes: NZ_AP021898_1_1182, NZ_AP021898_1_1592, NZ_AP021898_1_2324, NZ_AP021898_1_1591, NZ_AP021898_1_798, NZ_AP021898_1_1943, NZ_AP021898_1_672